A KEGG organism pathway
Organism: Staphylococcus aureus subsp. aureus ST228/16125 (MRSA) (Prokaryotes > Bacteria > Bacilli > Staphylococcus)
Projected from a reference pathway through KEGG orthologs, so not all of it need apply to this organism.

Reactions:
  L-Methionine => S-Adenosyl-L-methionine. Orthophosphate + Diphosphate + S-Adenosyl-L-methionine <=> ATP + L-Methionine + H2O (R00177, EC 2.5.1.6). Catalysed by S-adenosylmethionine synthetase: metK (SAI5S5_1013080).
  3-Dehydroshikimate => 3,5-Dehydroshikimate. 3-Dehydroshikimate + NADP+ <=> 3,5-Dehydroshikimate + NADPH + H+ (R12885, EC 1.1.1.25). Catalysed by shikimate dehydrogenase: aroE (SAI5S5_1011570).

Compounds on the reference map, across all species:
S-Adenosyl-L-methionine; Acetyl-CoA; Oxaloacetate; L-Aspartate; L-Methionine; Phosphoenolpyruvate; L-Tryptophan; L-Phenylalanine; L-Tyrosine; Malonyl-CoA; Anthranilate; Agmatine; p-Coumaroyl-CoA; Chorismate; Prephenate; Caffeoyl-CoA; Geranylgeranyl diphosphate; Feruloyl-CoA; trans-Cinnamate; trans,trans-Farnesyl diphosphate; Indole; Shikimate; Coniferyl alcohol; Squalene; Bergaptol; Xanthotoxol; (S)-2,3-Epoxysqualene; 1-O-Galloyl-beta-D-glucose; 3-(2-Hydroxyphenyl)propanoate; Gallate; Scopolin; Bergapten; Scopoletin; trans-2-Hydroxycinnamate; Xanthotoxin; Isopimpinellin; Dihydrocoumarin; 3-Dehydroshikimate; 5-Hydroxyxanthotoxin; Indoleglycerol phosphate; p-Coumaroylagmatine; Pentagalloylglucose; DIMBOA-glucoside; trans-beta-D-Glucosyl-2-hydroxycinnamate; Nicotianamine; (+)-Pinoresinol; cis-2-Hydroxycinnamate; cis-beta-D-Glucosyl-2-hydroxycinnamate; Coumarin; Zeaxanthin; Dronabinol; Cannabidiol; Gramine; Hordatine A; Hordatine B; Crocetin; Crocin; beta-Amyrin; Echinocystic acid; Ginsenoside Rg1; Quillaic acid; Angelicin; Esculetin; Fraxetin; Marmesin; Psoralen; Scoparone; Umbelliferone; Deoxypodophyllotoxin; Dihydroanhydropodorhizol; Lariciresinol; Matairesinol; Cannabidiolic acid; Podophyllotoxin; 3-Hydroxyindolin-2-one; Indolin-2-one; 2'-Deoxymugineic acid; 3''-Deamino-3''-oxonicotianamine; Mugineic acid; 3-Epihydroxymugineic acid; 3-Epihydroxy-2'-deoxymugineic acid; HBOA; DIBOA; DIBOA-glucoside; Picrocrocin; Safranal; Oleanolic acid; trans-Crocetin (beta-D-glucosyl) (beta-D-gentibiosyl) ester; TRIBOA-glucoside; Isoscopoletin; Osthenol; Demethylsuberosin; Secoisolariciresinol; Feruloylagmatine; (+)-Columbianetin; Crocetin dialdehyde; (3S)-3-Hydroxycyclocitral; Dammarenediol-II; beta-D-Glucosyl crocetin; Bis(beta-D-glucosyl) crocetin; beta-D-Gentiobiosyl crocetin; Cannabigerolate; 3,5,7-Trioxododecanoyl-CoA; 2,4-Dihydroxy-6-pentylbenzoate; (-)-Lariciresinol; (-)-Pinoresinol; (+)-Secoisolariciresinol; Ginsenoside Rb1; Protopanaxadiol; Protopanaxatriol; Ginsenoside Rd; Ginsenoside Rg3; Ginsenoside F2; Ginsenoside F1; beta-Citraurin; Bursehernin; (-)-5'-Demethylyatein; Pluviatolide; 6-Hydroxyferuloyl-CoA; 3-(Aminomethyl)indole; (1H-Indol-3-yl)-N-methylmethanamine; Delta9-Tetrahydrocannabinolate; Sideretin; 2,4-Dihydroxycinnamoyl-CoA; Ginsenoside C-K; (20S)-Ginsenoside Rh2; Ginsenoside Rh1; Bergamottin; Epoxybergamottin; 6',7'-Dihydroxybergamottin; 3,5-Dehydroshikimate; 5,8-Dihydroxypsoralen; 8-Hydroxybergapten; 6,7,8-Trihydroxycoumarin; Quillaic acid 3-O-beta-D-glucuronide; Quillaic acid 3-O-beta-D-galactosyl-1,2-beta-D-glucuronide; Quillaic acid 3-O-beta-D-xylosyl-1,3-(beta-D-galactosyl-1,2)-beta-D-glucuronide; Quillaic acid 3-O-alpha-L-rhamnosyl-1,3-(beta-D-galactosyl-1,2)-beta-D-glucuronide; Quillaic acid 3-O-beta-D-xylosyl-1,3-(beta-D-galactosyl-1,2)-beta-D-glucuronide-28-O-beta-D-fucoside; Quillaic acid 3-O-alpha-L-rhamnosyl-1,3-(beta-D-galactosyl-1,2)-beta-D-glucuronide-28-O-beta-D-fucoside; Quillaic acid 3-O-beta-D-xylosyl-1,3-(beta-D-galactosyl-1,2)-beta-D-glucuronide-28-O-alpha-L-rhamnosyl-1,2-beta-D-fucoside; Quillaic acid 3-O-alpha-L-rhamnosyl-1,3-(beta-D-galactosyl-1,2)-beta-D-glucuronide-28-O-alpha-L-rhamnosyl-1,2-beta-D-fucoside; Quillaic acid 3-O-beta-D-xylosyl-1,3-(beta-D-galactosyl-1,2)-beta-D-glucuronide-28-O-beta-D-xylosyl-1,4-alpha-L-rhamnosyl-1,2-beta-D-fucoside; Quillaic acid 3-O-alpha-L-rhamnosyl-1,3-(beta-D-galactosyl-1,2)-beta-D-glucuronide-28-O-beta-D-xylosyl-1,4-alpha-L-rhamnosyl-1,2-beta-D-fucoside; Quillaic acid 3-O-beta-D-xylosyl-1,3-(beta-D-galactosyl-1,2)-beta-D-glucuronide-28-O-beta-D-xylosyl-1,3-beta-D-xylosyl-1,4-alpha-L-rhamnosyl-1,2-beta-D-fucoside; Quillaic acid 3-O-alpha-L-rhamnosyl-1,3-(beta-D-galactosyl-1,2)-beta-D-glucuronide-28-O-beta-D-xylosyl-1,3-beta-D-xylosyl-1,4-alpha-L-rhamnosyl-1,2-beta-D-fucoside; Quillaic acid 3-O-beta-D-xylosyl-1,3-(beta-D-galactosyl-1,2)-beta-D-glucuronide-28-O-beta-D-apiosyl-1,3-beta-D-xylosyl-1,4-alpha-L-rhamnosyl-1,2-beta-D-fucoside; Quillaic acid 3-O-alpha-L-rhamnosyl-1,3-(beta-D-galactosyl-1,2)-beta-D-glucuronide-28-O-beta-D-apiosyl-1,3-beta-D-xylosyl-1,4-alpha-L-rhamnosyl-1,2-beta-D-fucoside; Quillaic acid 3-O-beta-D-xylosyl-1,3-(beta-D-galactosyl-1,2)-beta-D-glucuronide 28-O-beta-D-apiosyl-1,3-beta-D-xylosyl-1,4-(beta-D-glucosyl-1,3)-alpha-L-rhamnosyl-1,2-(alpha-L-rhamnosyl-1,3)-4-O-acetyl-beta-D-fucoside

The pathway described above: Biosynthesis of various plant secondary metabolites - Staphylococcus aureus subsp. aureus ST228/16125 (MRSA)
KEGG pathway sauw00999
Class: Metabolism > Biosynthesis of other secondary metabolites

Related pathways:
  Glycolysis / Gluconeogenesis; Citrate cycle (TCA cycle); Cysteine and methionine metabolism; Phenylalanine, tyrosine and tryptophan biosynthesis; Terpenoid backbone biosynthesis
